# Microbial metabolism in diverse environments - Candidatus Protofrankia datiscae (part 1 of 2)
KEGG pathway fsy01120
Organism: Candidatus Protofrankia datiscae (Prokaryotes > Bacteria > Actinomycetota > Protofrankia)
Genes are placed on KEGG's reference pathway by orthology. The organism may not use every step.
Class: Pathway map

Pentose phosphate pathway (Pentose phosphate cycle) (module M00004, complete in this genome):
1) beta-D-Glucose 6-phosphate <=> D-Glucono-1,5-lactone 6-phosphate. beta-D-Glucose 6-phosphate + NADP+ <=> D-Glucono-1,5-lactone 6-phosphate + NADPH + H+ (R02736, EC 1.1.1.363, 1.1.1.49). Catalysed by glucose-6-phosphate 1-dehydrogenase: FsymDg_1706. Alternatively: beta-D-Glucose 6-phosphate + NAD+ <=> D-Glucono-1,5-lactone 6-phosphate + NADH + H+ (R10907, EC 1.1.1.363). Catalysed by glucose-6-phosphate 1-dehydrogenase: FsymDg_1706.
2) D-Glucono-1,5-lactone 6-phosphate <=> 6-Phospho-D-gluconate. D-Glucono-1,5-lactone 6-phosphate + H2O <=> 6-Phospho-D-gluconate (R02035, EC 3.1.1.31). Catalysed by 6-phosphogluconolactonase: FsymDg_1704.
3) 6-Phospho-D-gluconate <=> D-Ribulose 5-phosphate. 6-Phospho-D-gluconate + NADP+ <=> D-Ribulose 5-phosphate + CO2 + NADPH + H+ (R01528, EC 1.1.1.44). Catalysed by 6-phosphogluconate dehydrogenase: FsymDg_1326. Alternatively: 6-Phospho-D-gluconate + NAD+ <=> D-Ribulose 5-phosphate + CO2 + NADH + H+ (R10221, EC 1.1.1.343). Catalysed by 6-phosphogluconate dehydrogenase: FsymDg_1326.
4) D-Ribulose 5-phosphate <=> D-Xylulose 5-phosphate (R01529, EC 5.1.3.1). Catalysed by ribulose-phosphate 3-epimerase: FsymDg_3301.
5) From the product of step 3: D-Ribulose 5-phosphate <=> D-Ribose 5-phosphate. D-Ribose 5-phosphate <=> D-Ribulose 5-phosphate (R01056, EC 5.3.1.6). Catalysed by ribose 5-phosphate isomerase B: FsymDg_1500, FsymDg_1902.
6) D-Ribose 5-phosphate + D-Xylulose 5-phosphate <=> Sedoheptulose 7-phosphate + D-Glyceraldehyde 3-phosphate. Sedoheptulose 7-phosphate + D-Glyceraldehyde 3-phosphate <=> D-Ribose 5-phosphate + D-Xylulose 5-phosphate (R01641, EC 2.2.1.1). Catalysed by transketolase: FsymDg_1639, FsymDg_2441.
7) Sedoheptulose 7-phosphate + D-Glyceraldehyde 3-phosphate <=> D-Erythrose 4-phosphate + D-Fructose 6-phosphate (R08575, EC 2.2.1.2). Catalysed by transaldolase: FsymDg_1707.
8) D-Erythrose 4-phosphate + D-Xylulose 5-phosphate <=> D-Fructose 6-phosphate + D-Glyceraldehyde 3-phosphate. D-Fructose 6-phosphate + D-Glyceraldehyde 3-phosphate <=> D-Erythrose 4-phosphate + D-Xylulose 5-phosphate (R01067, EC 2.2.1.1). Catalysed by transketolase: FsymDg_1639, FsymDg_2441.
9) D-Fructose 6-phosphate <=> alpha-D-Glucose 6-phosphate. alpha-D-Glucose 6-phosphate <=> D-Fructose 6-phosphate (R13199, EC 5.3.1.9). Catalysed by glucose-6-phosphate isomerase: FsymDg_4480.
10) alpha-D-Glucose 6-phosphate <=> beta-D-Glucose 6-phosphate (R02739, EC 5.3.1.9). Catalysed by glucose-6-phosphate isomerase: FsymDg_4480.

Reductive citrate cycle (Arnon-Buchanan cycle) (module M00173, partly present):
1) Acetyl-CoA <=> Pyruvate. 2 Reduced ferredoxin + Acetyl-CoA + CO2 + 2 H+ <=> 2 Oxidized ferredoxin + Pyruvate + CoA (R01196, EC 1.2.7.11). Catalysed by 2-oxoglutarate/2-oxoacid ferredoxin oxidoreductase subunit alpha: FsymDg_2808, FsymDg_3990; 2-oxoglutarate/2-oxoacid ferredoxin oxidoreductase subunit beta: FsymDg_2807, FsymDg_3991.
2) Pyruvate <=> Phosphoenolpyruvate. ATP + Pyruvate + H2O <=> AMP + Phosphoenolpyruvate + Orthophosphate (R00199, EC 2.7.9.2). Catalysed by pyruvate, water dikinase: FsymDg_0016. Alternatively: ATP + Pyruvate + Orthophosphate <=> AMP + Phosphoenolpyruvate + Diphosphate (R00206, EC 2.7.9.1). Catalysed by pyruvate, orthophosphate dikinase: FsymDg_0020, FsymDg_1637.
3) Phosphoenolpyruvate <=> Oxaloacetate. Reaction R00345. No gene is listed for this step.
  Alternative to steps 2-3: Pyruvate <=> Oxaloacetate. ATP + Pyruvate + HCO3- <=> ADP + Orthophosphate + Oxaloacetate (R00344, EC 6.4.1.1). Catalysed by pyruvate carboxylase: FsymDg_2391.
4) Oxaloacetate <=> (S)-Malate. (S)-Malate + NAD+ <=> Oxaloacetate + NADH + H+ (R00342, EC 1.1.1.37). Catalysed by malate dehydrogenase: FsymDg_3885.
5) (S)-Malate <=> Fumarate. (S)-Malate <=> Fumarate + H2O (R01082, EC 4.2.1.2). Catalysed by fumarate hydratase, class II: FsymDg_0800.
6) Fumarate <=> Succinate. Quinone + Succinate <=> Hydroquinone + Fumarate (R02164, EC 1.3.5.1). Catalysed by succinate dehydrogenase flavoprotein subunit: FsymDg_0995, FsymDg_1433; succinate dehydrogenase iron-sulfur subunit: FsymDg_0994, FsymDg_1432; succinate dehydrogenase cytochrome b subunit: FsymDg_0997; succinate dehydrogenase membrane anchor subunit: FsymDg_0996.
7) Succinate <=> Succinyl-CoA. ATP + Succinate + CoA <=> ADP + Orthophosphate + Succinyl-CoA (R00405, EC 6.2.1.5). Catalysed by succinyl-CoA synthetase alpha subunit: FsymDg_3893; succinyl-CoA synthetase beta subunit: FsymDg_3894.
8) Succinyl-CoA <=> 2-Oxoglutarate. 2 Reduced ferredoxin + Succinyl-CoA + CO2 + 2 H+ <=> 2 Oxidized ferredoxin + 2-Oxoglutarate + CoA (R01197, EC 1.2.7.11, 1.2.7.3). Catalysed by 2-oxoglutarate/2-oxoacid ferredoxin oxidoreductase subunit alpha: FsymDg_2808, FsymDg_3990; 2-oxoglutarate/2-oxoacid ferredoxin oxidoreductase subunit beta: FsymDg_2807, FsymDg_3991.
9) 2-Oxoglutarate <=> Isocitrate. Isocitrate + NADP+ <=> 2-Oxoglutarate + CO2 + NADPH + H+ (R00267, EC 1.1.1.42). Catalysed by isocitrate dehydrogenase: FsymDg_1919.
10) Isocitrate <=> cis-Aconitate. Isocitrate <=> cis-Aconitate + H2O (R01900, EC 4.2.1.3). Catalysed by aconitate hydratase A / 2-methylisocitrate dehydratase: FsymDg_2171.
11) cis-Aconitate <=> Citrate. Citrate <=> cis-Aconitate + H2O (R01325, EC 4.2.1.3). Catalysed by aconitate hydratase A / 2-methylisocitrate dehydratase: FsymDg_2171.
12) Citrate <=> (3S)-Citryl-CoA. Reaction R01322. No gene is listed for this step.
13) (3S)-Citryl-CoA <=> Oxaloacetate + Acetyl-CoA. Reaction R00354. No gene is listed for this step.

Reductive pentose phosphate cycle (Calvin cycle) (module M00165, partly present):
1) CO2 + D-Ribulose 1,5-bisphosphate <=> 3-Phospho-D-glycerate. Reaction R00024. No gene is listed for this step.
2) 3-Phospho-D-glycerate <=> 3-Phospho-D-glyceroyl phosphate. ATP + 3-Phospho-D-glycerate <=> ADP + 3-Phospho-D-glyceroyl phosphate (R01512, EC 2.7.2.3). Catalysed by phosphoglycerate kinase: FsymDg_1698.
3) 3-Phospho-D-glyceroyl phosphate <=> D-Glyceraldehyde 3-phosphate. D-Glyceraldehyde 3-phosphate + Orthophosphate + NAD+ <=> 3-Phospho-D-glyceroyl phosphate + NADH + H+ (R01061, EC 1.2.1.12). Catalysed by glyceraldehyde 3-phosphate dehydrogenase (phosphorylating): FsymDg_1697.
4) D-Glyceraldehyde 3-phosphate <=> Glycerone phosphate (R01015, EC 5.3.1.1). Catalysed by triosephosphate isomerase (TIM): FsymDg_1699.
5) D-Glyceraldehyde 3-phosphate + Glycerone phosphate <=> D-Fructose 1,6-bisphosphate. D-Fructose 1,6-bisphosphate <=> Glycerone phosphate + D-Glyceraldehyde 3-phosphate (R01068, EC 4.1.2.13). Catalysed by fructose-bisphosphate aldolase, class II: FsymDg_0609.
6) D-Fructose 1,6-bisphosphate <=> D-Fructose 6-phosphate. D-Fructose 1,6-bisphosphate + H2O <=> D-Fructose 6-phosphate + Orthophosphate (R00762, EC 3.1.3.11). Catalysed by fructose-1,6-bisphosphatase II: FsymDg_0803.
7) D-Fructose 6-phosphate + D-Glyceraldehyde 3-phosphate <=> D-Erythrose 4-phosphate + D-Xylulose 5-phosphate. Reaction R01067 (FsymDg_1639, FsymDg_2441), as in step 8 of module M00004.
8) D-Erythrose 4-phosphate + Glycerone phosphate <=> Sedoheptulose 1,7-bisphosphate. Sedoheptulose 1,7-bisphosphate <=> Glycerone phosphate + D-Erythrose 4-phosphate (R01829, EC 4.1.2.13). Catalysed by fructose-bisphosphate aldolase, class II: FsymDg_0609.
9) From the product of step 7: D-Erythrose 4-phosphate + D-Fructose 6-phosphate <=> Sedoheptulose 7-phosphate + D-Glyceraldehyde 3-phosphate. Reaction R08575 (FsymDg_1707), as in step 7 of module M00004.
10) From the product of step 8: Sedoheptulose 1,7-bisphosphate <=> Sedoheptulose 7-phosphate. Reaction R01845. No gene is listed for this step.
11) Sedoheptulose 7-phosphate + D-Glyceraldehyde 3-phosphate <=> D-Ribose 5-phosphate + D-Xylulose 5-phosphate. Reaction R01641 (FsymDg_1639, FsymDg_2441), as in step 6 of module M00004.
12) D-Ribose 5-phosphate <=> D-Ribulose 5-phosphate. Reaction R01056 (FsymDg_1500, FsymDg_1902), as in step 5 of module M00004.
13) From the product of step 11: D-Xylulose 5-phosphate <=> D-Ribulose 5-phosphate. Reaction R01529 (FsymDg_3301), as in step 4 of module M00004.
14) D-Ribulose 5-phosphate <=> D-Ribulose 1,5-bisphosphate. Reaction R01523. No gene is listed for this step.

F420 biosynthesis, archaea (module M00378, partly present):
1) 5-Amino-6-(1-D-ribitylamino)uracil <=> 5-Amino-5-(4-hydroxybenzyl)-6-(D-ribitylimino)-5,6-dihydrouracil. 5-Amino-6-(1-D-ribitylamino)uracil + L-Tyrosine + S-Adenosyl-L-methionine <=> 5-Amino-5-(4-hydroxybenzyl)-6-(D-ribitylimino)-5,6-dihydrouracil + Iminoglycine + L-Methionine + 5'-Deoxyadenosine (R12161, EC 2.5.1.147). Catalysed by FO synthase: FsymDg_1082.
2) 5-Amino-5-(4-hydroxybenzyl)-6-(D-ribitylimino)-5,6-dihydrouracil <=> 7,8-Didemethyl-8-hydroxy-5-deazariboflavin. 5-Amino-5-(4-hydroxybenzyl)-6-(D-ribitylimino)-5,6-dihydrouracil + S-Adenosyl-L-methionine <=> 7,8-Didemethyl-8-hydroxy-5-deazariboflavin + Ammonia + L-Methionine + 5'-Deoxyadenosine (R12162, EC 4.3.1.32). Catalysed by FO synthase: FsymDg_1082.
3) New starting compound: (2S)-2-Phospholactate <=> (2S)-Lactyl-2-diphospho-5'-guanosine. (2S)-2-Phospholactate + GTP <=> (2S)-Lactyl-2-diphospho-5'-guanosine + Diphosphate (R09397, EC 2.7.7.68). Catalysed by 2-phospho-L-lactate/phosphoenolpyruvate guanylyltransferase: FsymDg_3702.
4) (2S)-Lactyl-2-diphospho-5'-guanosine + 7,8-Didemethyl-8-hydroxy-5-deazariboflavin <=> Coenzyme F420-0. 7,8-Didemethyl-8-hydroxy-5-deazariboflavin + (2S)-Lactyl-2-diphospho-5'-guanosine <=> Coenzyme F420-0 + GMP (R09398, EC 2.7.8.28). Catalysed by LPPG:FO 2-phospho-L-lactate transferase: FsymDg_1077.
5) Coenzyme F420-0 <=> Coenzyme F420-1. Coenzyme F420-0 + GTP + L-Glutamate <=> Coenzyme F420-1 + GDP + Orthophosphate (R09399, EC 6.3.2.31). Catalysed by dehydro coenzyme F420 reductase / coenzyme F420-0:L-glutamate ligase / coenzyme F420-1:gamma-L-glutamate ligase: FsymDg_1076.
6) Coenzyme F420-1 <=> Coenzyme F420. Coenzyme F420-1 + GTP + L-Glutamate <=> Coenzyme F420 + GDP + Orthophosphate (R09400, EC 6.3.2.34). Catalysed by dehydro coenzyme F420 reductase / coenzyme F420-0:L-glutamate ligase / coenzyme F420-1:gamma-L-glutamate ligase: FsymDg_1076.

Methylcitrate cycle (module M00982, partly present):
1) Oxaloacetate + Propanoyl-CoA <=> 2-Methylcitrate. Reaction R00931. No gene is listed for this step.
2) 2-Methylcitrate <=> 2-Methyl-trans-aconitate. Reaction R11263. No gene is listed for this step.
3) 2-Methyl-trans-aconitate <=> (Z)-But-2-ene-1,2,3-tricarboxylate. Reaction R11264. No gene is listed for this step.
  Alternative to steps 2-3: 2-Methylcitrate <=> (Z)-But-2-ene-1,2,3-tricarboxylate. 2-Methylcitrate <=> (Z)-But-2-ene-1,2,3-tricarboxylate + H2O (R04424, EC 4.2.1.79). Catalysed by 2-methylcitrate dehydratase: FsymDg_2693.
4) (Z)-But-2-ene-1,2,3-tricarboxylate <=> (2S,3R)-3-Hydroxybutane-1,2,3-tricarboxylate. (2S,3R)-3-Hydroxybutane-1,2,3-tricarboxylate <=> (Z)-But-2-ene-1,2,3-tricarboxylate + H2O (R04425, EC 4.2.1.99). Catalysed by aconitate hydratase A / 2-methylisocitrate dehydratase: FsymDg_2171.
5) (2S,3R)-3-Hydroxybutane-1,2,3-tricarboxylate <=> Succinate. (2S,3R)-3-Hydroxybutane-1,2,3-tricarboxylate <=> Pyruvate + Succinate (R00409, EC 4.1.3.30). Catalysed by methylisocitrate lyase: FsymDg_2692.
6) Succinate <=> Fumarate. Reaction R02164 (FsymDg_0995, FsymDg_1433, FsymDg_0994, FsymDg_1432, FsymDg_0997, FsymDg_0996), as in step 6 of module M00173.
7) Fumarate <=> (S)-Malate. Reaction R01082 (FsymDg_0800), as in step 5 of module M00173.
8) (S)-Malate <=> Oxaloacetate. Reaction R00342 (FsymDg_3885), as in step 4 of module M00173. Alternatively: (S)-Malate + Quinone <=> Oxaloacetate + Hydroquinone (R00361, EC 1.1.5.4). Catalysed by malate dehydrogenase (quinone): FsymDg_0282.

Trans-cinnamate degradation, trans-cinnamate => acetyl-CoA (module M00545, partly present):
1) trans-Cinnamate <=> cis-3-(3-Carboxyethenyl)-3,5-cyclohexadiene-1,2-diol. trans-Cinnamate + Oxygen + NADH + H+ <=> cis-3-(3-Carboxyethenyl)-3,5-cyclohexadiene-1,2-diol + NAD+ (R06783, EC 1.14.12.19). Catalysed by 3-phenylpropionate/trans-cinnamate dioxygenase ferredoxin reductase component: FsymDg_2024; 3-phenylpropionate/trans-cinnamate dioxygenase ferredoxin component: FsymDg_1716.
2) cis-3-(3-Carboxyethenyl)-3,5-cyclohexadiene-1,2-diol <=> trans-2,3-Dihydroxycinnamate. Reaction R06785. No gene is listed for this step.
3) From the substrate of step 1: trans-Cinnamate => trans-3-Hydroxycinnamate. Reaction R06781. No gene is listed for this step.
4) trans-3-Hydroxycinnamate <=> trans-2,3-Dihydroxycinnamate. trans-3-Hydroxycinnamate + Oxygen + NADH + H+ <=> trans-2,3-Dihydroxycinnamate + H2O + NAD+ (R06787, EC 1.14.13.127). Catalysed by 3-(3-hydroxy-phenyl)propionate hydroxylase: FsymDg_4214.
5) trans-2,3-Dihydroxycinnamate <=> 2-Hydroxy-6-ketononatrienedioate. Reaction R06788. No gene is listed for this step.
6) 2-Hydroxy-6-ketononatrienedioate <=> 2-Hydroxy-2,4-pentadienoate. Reaction R06789. No gene is listed for this step.
7) 2-Hydroxy-2,4-pentadienoate <=> 4-Hydroxy-2-oxopentanoate. 2-Hydroxy-2,4-pentadienoate + H2O <=> 4-Hydroxy-2-oxopentanoate (R02601, EC 4.2.1.80). Catalysed by 2-keto-4-pentenoate hydratase: FsymDg_2036.
8) 4-Hydroxy-2-oxopentanoate <=> Acetaldehyde. Acetaldehyde + Pyruvate <=> 4-Hydroxy-2-oxopentanoate (R00750, EC 4.1.3.39). Catalysed by 4-hydroxy 2-oxovalerate aldolase: FsymDg_2038.
9) Acetaldehyde <=> Acetyl-CoA. Acetaldehyde + CoA + NAD+ <=> Acetyl-CoA + NADH + H+ (R00228, EC 1.2.1.10). Catalysed by acetaldehyde dehydrogenase: FsymDg_2037.

Ectoine biosynthesis, aspartate => ectoine (module M00033, partly present):
1) L-Aspartate <=> 4-Phospho-L-aspartate. ATP + L-Aspartate <=> ADP + 4-Phospho-L-aspartate (R00480, EC 2.7.2.4). Catalysed by aspartate kinase: FsymDg_0585.
2) 4-Phospho-L-aspartate <=> L-Aspartate 4-semialdehyde. L-Aspartate 4-semialdehyde + Orthophosphate + NADP+ <=> 4-Phospho-L-aspartate + NADPH + H+ (R02291, EC 1.2.1.11). Catalysed by aspartate-semialdehyde dehydrogenase: FsymDg_0584.
3) L-Aspartate 4-semialdehyde <=> L-2,4-Diaminobutanoate. L-Glutamate + L-Aspartate 4-semialdehyde <=> 2-Oxoglutarate + L-2,4-Diaminobutanoate (R06977, EC 2.6.1.76). Catalysed by diaminobutyrate-2-oxoglutarate transaminase: FsymDg_0712.
4) L-2,4-Diaminobutanoate <=> N(gamma)-Acetyldiaminobutyrate. Reaction R06978. No gene is listed for this step.
5) N(gamma)-Acetyldiaminobutyrate <=> Ectoine. Reaction R06979. No gene is listed for this step.

Assimilatory sulfate reduction, sulfate => H2S (module M00176, partly present):
1) Sulfate <=> Adenylyl sulfate. ATP + Sulfate <=> Diphosphate + Adenylyl sulfate (R00529, EC 2.7.7.4). Catalysed by sulfate adenylyltransferase subunit 1: FsymDg_1844; sulfate adenylyltransferase subunit 2: FsymDg_1843; sulfate adenylyltransferase: FsymDg_1841.
2) Adenylyl sulfate <=> 3'-Phosphoadenylyl sulfate. Reaction R00509. No gene is listed for this step.
3) 3'-Phosphoadenylyl sulfate <=> Sulfite. Thioredoxin + 3'-Phosphoadenylyl sulfate <=> Thioredoxin disulfide + Sulfite + Adenosine 3',5'-bisphosphate (R02021, EC 1.8.4.8). Catalysed by phosphoadenosine phosphosulfate reductase: FsymDg_4016.
4) Sulfite <=> Hydrogen sulfide. Hydrogen sulfide + 6 Oxidized ferredoxin + 3 H2O <=> Sulfite + 6 Reduced ferredoxin + 6 H+ (R00859, EC 1.8.7.1). Catalysed by sulfite reductase (ferredoxin): FsymDg_4018.

Benzoate degradation, cyclohexanecarboxylic acid =>pimeloyl-CoA (module M00540, partly present):
1) Cyclohexane-1-carboxylate <=> Cyclohexane-1-carbonyl-CoA. Reaction R05620. No gene is listed for this step.
2) Cyclohexane-1-carbonyl-CoA <=> Cyclohex-1-ene-1-carbonyl-CoA. Cyclohexane-1-carbonyl-CoA + Acceptor <=> Cyclohex-1-ene-1-carbonyl-CoA + Reduced acceptor (R05619, EC 1.3.-.-). Catalysed by cyclohexanecarboxyl-CoA dehydrogenase: FsymDg_2041.
3) Cyclohex-1-ene-1-carbonyl-CoA <=> 2-Hydroxycyclohexane-1-carbonyl-CoA. Reaction R05600. No gene is listed for this step.
4) 2-Hydroxycyclohexane-1-carbonyl-CoA <=> 2-Oxocyclohexane-1-carbonyl-CoA. 2-Hydroxycyclohexane-1-carbonyl-CoA + NAD+ <=> 2-Oxocyclohexane-1-carbonyl-CoA + NADH + H+ (R05582, EC 1.1.1.-). Catalysed by 2-hydroxycyclohexanecarboxyl-CoA dehydrogenase: FsymDg_2016.
5) 2-Oxocyclohexane-1-carbonyl-CoA <=> Pimeloyl-CoA. 2-Oxocyclohexane-1-carbonyl-CoA + H2O <=> Pimeloyl-CoA (R05592, EC 3.1.2.-). Catalysed by 2-ketocyclohexanecarboxyl-CoA hydrolase: FsymDg_2021.

Further reactions:
  Acetyl-CoA <=> Malonyl-CoA. ATP + Acetyl-CoA + HCO3- <=> ADP + Orthophosphate + Malonyl-CoA (R00742, EC 6.4.1.2). Catalysed by acetyl-CoA carboxylase, biotin carboxylase subunit: FsymDg_2772, FsymDg_2891; acetyl-CoA carboxylase biotin carboxyl carrier protein: FsymDg_0970, FsymDg_2340, FsymDg_2773, FsymDg_2892; acetyl-CoA/propionyl-CoA/long-chain acyl-CoA carboxylase, biotin carboxylase, biotin carboxyl carrier protein: FsymDg_1027; acetyl-CoA/propionyl-CoA carboxylase carboxyl transferase subunit: FsymDg_1954, FsymDg_2633, FsymDg_3572.
  3-Hydroxypropionyl-CoA <=> Propenoyl-CoA. 3-Hydroxypropionyl-CoA <=> Propenoyl-CoA + H2O (R03045, EC 4.2.1.17). Catalysed by enoyl-CoA hydratase: FsymDg_0931; 3-hydroxyacyl-CoA dehydrogenase / enoyl-CoA hydratase / 3-hydroxybutyryl-CoA epimerase: FsymDg_2076.
  Propanoyl-CoA <=> (S)-Methylmalonyl-CoA. ATP + Propanoyl-CoA + HCO3- <=> ADP + Orthophosphate + (S)-Methylmalonyl-CoA (R01859, EC 6.4.1.3). Catalysed by acetyl-CoA/propionyl-CoA/long-chain acyl-CoA carboxylase, biotin carboxylase, biotin carboxyl carrier protein: FsymDg_1027; acetyl-CoA/propionyl-CoA carboxylase carboxyl transferase subunit: FsymDg_1954, FsymDg_2633, FsymDg_3572; propionyl-CoA/long-chain acyl-CoA carboxylase carboxyl transferase subunit: FsymDg_1029.
  (S)-Methylmalonyl-CoA <=> (R)-Methylmalonyl-CoA. (R)-Methylmalonyl-CoA <=> (S)-Methylmalonyl-CoA (R02765, EC 5.1.99.1). Catalysed by methylmalonyl-CoA/ethylmalonyl-CoA epimerase: FsymDg_1625, FsymDg_3823.
  (R)-Methylmalonyl-CoA <=> Succinyl-CoA (R00833, EC 5.4.99.2). Catalysed by methylmalonyl-CoA mutase, N-terminal domain: FsymDg_1013.
  L-Malyl-CoA <=> Acetyl-CoA + Glyoxylate (R00473, EC 4.1.3.24). Catalysed by malyl-CoA/(S)-citramalyl-CoA lyase: FsymDg_0509.
  Propanoyl-CoA <=> L-erythro-3-Methylmalyl-CoA. Propanoyl-CoA + Glyoxylate <=> L-erythro-3-Methylmalyl-CoA (R00934, EC 4.1.3.24). Catalysed by malyl-CoA/(S)-citramalyl-CoA lyase: FsymDg_0509.
  (3S)-Citramalyl-CoA <=> Acetyl-CoA + Pyruvate (R00237, EC 4.1.3.25). Catalysed by malyl-CoA/(S)-citramalyl-CoA lyase: FsymDg_0509.
  Crotonoyl-CoA <=> (S)-3-Hydroxybutanoyl-CoA. (S)-3-Hydroxybutanoyl-CoA <=> Crotonoyl-CoA + H2O (R03026, EC 4.2.1.17). Catalysed by enoyl-CoA hydratase: FsymDg_0931; 3-hydroxyacyl-CoA dehydrogenase / enoyl-CoA hydratase / 3-hydroxybutyryl-CoA epimerase: FsymDg_2076.
  (S)-3-Hydroxybutanoyl-CoA <=> Acetoacetyl-CoA. (S)-3-Hydroxybutanoyl-CoA + NAD+ <=> Acetoacetyl-CoA + NADH + H+ (R01975, EC 1.1.1.35). Catalysed by 3-hydroxyacyl-CoA dehydrogenase / enoyl-CoA hydratase / 3-hydroxybutyryl-CoA epimerase: FsymDg_2076.
  Acetoacetyl-CoA <=> Acetyl-CoA. 2 Acetyl-CoA <=> CoA + Acetoacetyl-CoA (R00238, EC 2.3.1.16, 2.3.1.9). Catalysed by acetyl-CoA C-acetyltransferase: FsymDg_2075, FsymDg_3822; acetyl-CoA acyltransferase: FsymDg_1818, FsymDg_2013, FsymDg_3480.
  2-Hydroxymuconate semialdehyde <=> 2-Hydroxy-2,4-pentadienoate. 2-Hydroxy-2,4-pentadienoate + Formate <=> 2-Hydroxymuconate semialdehyde + H2O (R02604, EC 3.7.1.9). Catalysed by 2-hydroxymuconate-semialdehyde hydrolase: FsymDg_2032.
  2-Hydroxy-5-methyl-cis,cis-muconic semialdehyde <=> 2-Hydroxy-cis-hex-2,4-dienoate. 2-Hydroxy-5-methyl-cis,cis-muconic semialdehyde + H2O <=> Formate + 2-Hydroxy-cis-hex-2,4-dienoate (R05865, EC 3.7.1.9). Catalysed by 2-hydroxymuconate-semialdehyde hydrolase: FsymDg_2032.
  (2S)-Ethylmalonyl-CoA <=> (2R)-Ethylmalonyl-CoA (R09979, EC 5.1.99.1). Catalysed by methylmalonyl-CoA/ethylmalonyl-CoA epimerase: FsymDg_1625, FsymDg_3823.
  (2R)-Ethylmalonyl-CoA <=> (2S)-Methylsuccinyl-CoA (R09292, EC 5.4.99.63). Catalysed by ethylmalonyl-CoA mutase: FsymDg_3836.
  Oxaloacetate + Acetyl-CoA <=> Citrate. Citrate + CoA <=> Acetyl-CoA + H2O + Oxaloacetate (R00351, EC 2.3.3.1). Catalysed by citrate synthase: FsymDg_0251, FsymDg_0253.
  Isocitrate <=> Oxalosuccinate. Isocitrate + NADP+ <=> Oxalosuccinate + NADPH + H+ (R01899, EC 1.1.1.42). Catalysed by isocitrate dehydrogenase: FsymDg_1919.
  Oxalosuccinate <=> 2-Oxoglutarate. Oxalosuccinate <=> 2-Oxoglutarate + CO2 (R00268, EC 1.1.1.42). Catalysed by isocitrate dehydrogenase: FsymDg_1919.
  2-Oxoglutarate <=> L-Glutamate. L-Glutamate + NADP+ + H2O <=> 2-Oxoglutarate + Ammonia + NADPH + H+ (R00248, EC 1.4.1.13). Catalysed by glutamate synthase (NADPH) large chain: FsymDg_2814; glutamate synthase (NADPH) small chain: FsymDg_2813.
  (S)-2-Hydroxyglutarate <=> 2-Oxoglutarate. (S)-2-Hydroxyglutarate + Quinone <=> 2-Oxoglutarate + Hydroquinone (R12217, EC 1.1.5.13). Catalysed by (S)-2-hydroxyglutarate dehydrogenase: FsymDg_1758.
  Glycine <=> L-Serine. 5,10-Methylenetetrahydrofolate + Glycine + H2O <=> Tetrahydrofolate + L-Serine (R00945, EC 2.1.2.1). Catalysed by glycine hydroxymethyltransferase: FsymDg_3853.
  D-Glycerate <=> 2-Phospho-D-glycerate. D-Glycerate + ATP <=> 2-Phospho-D-glycerate + ADP (R08572, EC 2.7.1.165). Catalysed by glycerate 2-kinase: FsymDg_1430.
  2-Phospho-D-glycerate <=> Phosphoenolpyruvate. 2-Phospho-D-glycerate <=> Phosphoenolpyruvate + H2O (R00658, EC 4.2.1.11). Catalysed by enolase 1/2/3: FsymDg_0755.
  4-Methylbenzyl alcohol <=> p-Tolualdehyde. 4-Methylbenzyl alcohol + NAD+ <=> p-Tolualdehyde + NADH + H+ (R05282, EC 1.1.1.90). Catalysed by aryl-alcohol dehydrogenase: FsymDg_2026.
  2-Methylbenzyl alcohol <=> 2-Methylbenzaldehyde. 2-Methylbenzyl alcohol + NAD+ <=> 2-Methylbenzaldehyde + NADH + H+ (R05348, EC 1.1.1.90). Catalysed by aryl-alcohol dehydrogenase: FsymDg_2026.
  3-Methylbenzyl alcohol <=> 3-Methylbenzaldehyde. 3-Methylbenzyl alcohol + NAD+ <=> 3-Methylbenzaldehyde + NADH + H+ (R05347, EC 1.1.1.90). Catalysed by aryl-alcohol dehydrogenase: FsymDg_2026.
  2-(1,2-Epoxy-1,2-dihydrophenyl)acetyl-CoA <=> 2-Oxepin-2(3H)-ylideneacetyl-CoA (R09837, EC 5.3.3.18). Catalysed by 2-(1,2-epoxy-1,2-dihydrophenyl)acetyl-CoA isomerase: FsymDg_0368, FsymDg_2047.
  3-Oxo-5,6-dehydrosuberyl-CoA <=> 5-Carboxy-2-pentenoyl-CoA. 3-Oxo-5,6-dehydrosuberyl-CoA + CoA <=> 5-Carboxy-2-pentenoyl-CoA + Acetyl-CoA (R09839, EC 2.3.1.223). Catalysed by 2-(1,2-epoxy-1,2-dihydrophenyl)acetyl-CoA isomerase: FsymDg_0368, FsymDg_2047.
  5-Carboxy-2-pentenoyl-CoA <=> (3S)-3-Hydroxyadipyl-CoA. 5-Carboxy-2-pentenoyl-CoA + H2O <=> (3S)-3-Hydroxyadipyl-CoA (R06942, EC 4.2.1.17). Catalysed by enoyl-CoA hydratase: FsymDg_0931; 3-hydroxyacyl-CoA dehydrogenase / enoyl-CoA hydratase / 3-hydroxybutyryl-CoA epimerase: FsymDg_2076.
  (3S)-3-Hydroxyadipyl-CoA <=> 3-Oxoadipyl-CoA. (3S)-3-Hydroxyadipyl-CoA + NAD+ <=> 3-Oxoadipyl-CoA + NADH + H+ (R06941, EC 1.1.1.157, 1.1.1.35). Catalysed by 3-hydroxybutyryl-CoA dehydrogenase: FsymDg_2131, FsymDg_3830; 3-hydroxyacyl-CoA dehydrogenase / enoyl-CoA hydratase / 3-hydroxybutyryl-CoA epimerase: FsymDg_2076.
  3-Oxoadipyl-CoA <=> Succinyl-CoA. Succinyl-CoA + Acetyl-CoA <=> CoA + 3-Oxoadipyl-CoA (R00829, EC 2.3.1.16). Catalysed by acetyl-CoA acyltransferase: FsymDg_1818, FsymDg_2013, FsymDg_3480.
  Acetate <=> Acetyl phosphate. ATP + Acetate <=> ADP + Acetyl phosphate (R00315, EC 2.7.2.1). Catalysed by acetate kinase: FsymDg_3625.
  Acetate <=> Acetyl-CoA. ATP + Acetate + CoA <=> AMP + Diphosphate + Acetyl-CoA (R00235, EC 6.2.1.1). Catalysed by acetyl-CoA synthetase: FsymDg_2008, FsymDg_2039, FsymDg_3800.
  10-Formyltetrahydrofolate <=> 5,10-Methenyltetrahydrofolate. 5,10-Methenyltetrahydrofolate + H2O <=> 10-Formyltetrahydrofolate + H+ (R01655, EC 3.5.4.9). Catalysed by methylenetetrahydrofolate dehydrogenase (NADP+) / methenyltetrahydrofolate cyclohydrolase: FsymDg_2381.
  5,10-Methenyltetrahydrofolate <=> 5,10-Methylenetetrahydrofolate. 5,10-Methylenetetrahydrofolate + NADP+ <=> 5,10-Methenyltetrahydrofolate + NADPH (R01220, EC 1.5.1.5). Catalysed by methylenetetrahydrofolate dehydrogenase (NADP+) / methenyltetrahydrofolate cyclohydrolase: FsymDg_2381.
  5,10-Methylenetetrahydrofolate <=> 5-Methyltetrahydrofolate. 5-Methyltetrahydrofolate + NAD+ <=> 5,10-Methylenetetrahydrofolate + NADH + H+ (R07168, EC 1.5.1.54). Catalysed by methylenetetrahydrofolate reductase (NADH): FsymDg_3130.
  (2R)-3-Sulfolactate <=> 3-Sulfopyruvate. (2R)-3-Sulfolactate + NAD+ <=> 3-Sulfopyruvate + NADH + H+ (R07136, EC 1.1.1.37). Catalysed by malate dehydrogenase: FsymDg_3885.
  p-Cumate <=> cis-2,3-Dihydroxy-2,3-dihydro-p-cumate. p-Cumate + Oxygen + NADH + H+ <=> cis-2,3-Dihydroxy-2,3-dihydro-p-cumate + NAD+ (R05247, EC 1.14.12.25). Catalysed by p-cumate 2,3-dioxygenase subunit alpha: FsymDg_2033; p-cumate 2,3-dioxygenase subunit beta: FsymDg_2034.
  cis-2,3-Dihydroxy-2,3-dihydro-p-cumate <=> 2,3-Dihydroxy-p-cumate. cis-2,3-Dihydroxy-2,3-dihydro-p-cumate + NAD+ <=> 2,3-Dihydroxy-p-cumate + NADH + H+ (R05240, EC 1.3.1.58). Catalysed by 2,3-dihydroxy-2,3-dihydro-p-cumate dehydrogenase: FsymDg_2035.
